One subsystem of P1_H3 (Mvgnu/glyclact), a genome-scale metabolic model of an organism or community that the file does not name: 13 reactions and 1 gene.
The model file names no subsystems; reactions are grouped by the subsystem or pathway that their identifiers have in BiGG, VMH, KEGG or MetaCyc, so a group may be only a fragment of its pathway.

- 3 Hydroxynonanoyl CoA <-> H2O + Nona 2 enoyl CoA in the cytosol. 3 hydroxyacyl Coa dehydratase   3R  3 hydroxynonanoyl CoA, encoded by PNJCJDOM_02533.
- 3 Hydroxyphenylnonanoyl CoA <-> H2O + Phenyl nona 2 enoyl CoA in the cytosol. 3 hydroxyacyl Coa dehydratase   3R  3 hydroxyphenylnonanoyl CoA, encoded by PNJCJDOM_02533.
- 3 Hydroxyphenyloctanoyl CoA <-> H2O + Phenyl octa 2 enoyl CoA in the cytosol. 3 hydroxyacyl Coa dehydratase   3R  3 hydroxyphenyloctanoyl CoA, encoded by PNJCJDOM_02533.
- 3 Hydroxyphenylheptanoyl CoA <-> H2O + Phenyl hepta 2 enoyl CoA in the cytosol. 3 hydroxyacyl Coa dehydratase   3R  3 hydroxyphenylheptanoyl CoA, encoded by PNJCJDOM_02533.
- 3 Hydroxyphenylhexanoyl CoA <-> H2O + Phenyl hexa 2 enoyl CoA in the cytosol. 3 hydroxyacyl Coa dehydratase   3R  3 hydroxyphenylhexanoyl CoA, encoded by PNJCJDOM_02533.
- 3 Hydroxyphenylpentanoyl CoA <-> H2O + Phenyl pent 2 enoyl CoA in the cytosol. 3 hydroxyacyl Coa dehydratase   3R  3 hydroxyphenylpentanoyl CoA, encoded by PNJCJDOM_02533.
- 3 Hydroxy 6 acetylthiohexanoyl CoA <-> 6 acetylthiohex 2 enoyl CoA + H2O in the cytosol. 3 hydroxyacyl Coa dehydratase   3R  3 hydroxy 6 acetylthiohexanoyl CoA, encoded by PNJCJDOM_02533.
- 3 Hydroxpypentoyl CoA <-> H2O + Pent-2-enoyl-CoA in the cytosol. 3 hydroxyacyl Coa dehydratase   3R  3 hydroxypentanoyl CoA, encoded by PNJCJDOM_02533.
- 3 Hydroxyheptanoyl CoA <-> H2O + Hep 2 enoyl CoA in the cytosol. 3 hydroxyacyl Coa dehydratase   3R  3 hydroxyheptanoyl CoA, encoded by PNJCJDOM_02533.
- 3-Oxohexanoyl-CoA + H+ + NADPH <-> (R)-Hydroxyhexanoyl-CoA + NADP+ in the cytosol. 3R  3 Hydroxyacyl CoANADP oxidoreductase (EC 1.1.1.36), no gene assigned.
- (R)-Hydroxyhexanoyl-CoA <-> H2O + Trans-Hex-2-enoyl-CoA in the cytosol. 3 hydroxyacyl Coa dehydratase   3R  3 hydroxyhexanoyl CoA, encoded by PNJCJDOM_02533.
- 3-Oxooctanoyl-CoA + H+ + NADPH <-> (R)-Hydroxyoctanoyl-CoA + NADP+ in the cytosol. 3R  3 Hydroxyacyl CoANADP oxidoreductase (EC 1.1.1.36), no gene assigned.
- (R)-Hydroxyoctanoyl-CoA <-> H2O + Trans-Oct-2-enoyl-CoA in the cytosol. 3 hydroxyacyl Coa dehydratase   3R  3 hydroxyoctanoyl CoA, encoded by PNJCJDOM_02533.

Subsystem: PHAs Metabolism